model_1 (rafaefarrukh/BSc_Thesis): Histidine metabolism
Organism: an organism or community that the file does not name
10 reactions and 14 genes.
The model file names no subsystems; reactions are grouped by the subsystem or pathway that their identifiers have in BiGG, VMH, KEGG or MetaCyc, so a group may be only a fragment of its pathway.

1. Histidinol-phosphate transaminase, EC 2.6.1.9
   L-Glutamate + 3-(Imidazol-4-yl)-2-oxopropyl phosphate => 2-Oxoglutarate + L-Histidinol phosphate  (cytosol)
   Genes: BHNFPM_00546
   Rhea 23744, 23745; KEGG R03243; MetaNetX MNXR95852

2. Histidinol-phosphatase, EC 3.1.3.15
   H2O + L-Histidinol phosphate => L-Histidinol + Phosphate  (cytosol)
   Genes: BHNFPM_02465 or BHNFPM_03251
   Rhea 14465, 14466; KEGG R03013; MetaNetX MNXR100642

3. Histidinol dehydrogenase, EC 1.1.1.23
   H2O + L-Histidinol + 2 Nicotinamide adenine dinucleotide => 3 H+ + L-Histidine + 2 Nicotinamide adenine dinucleotide - reduced  (cytosol)
   Genes: BHNFPM_03736
   Rhea 20641, 20642; KEGG R01158; MetaNetX MNXR100587

4. Histidase r, EC 4.3.1.3
   L-Histidine => Ammonium + Urocanate  (cytosol)
   Genes: BHNFPM_04094
   Rhea 21232, 21233; KEGG R01168; MetaNetX MNXR100639

5. Urocanase, EC 4.2.1.49
   H2O + Urocanate => 4-Imidazolone-5-propanoate  (cytosol)
   Genes: BHNFPM_04093
   Rhea 13101, 13102; KEGG R02914; MetaNetX MNXR105150

6. Imidazolonepropionase, EC 3.5.2.7
   4-Imidazolone-5-propanoate + H2O => N-Formimidoyl-L-glutamate  (cytosol)
   Genes: BHNFPM_03244 or BHNFPM_04415
   Rhea 23660, 23661; KEGG R02288; MetaNetX MNXR100896

7. 1-(5-phosphoribosyl)-5-[(5-phosphoribosylamino)methylideneamino)imidazole-4-carboxamide isomerase, EC 5.3.1.16
   1-(5-Phosphoribosyl)-5-[(5-phosphoribosylamino)methylideneamino]imidazole-4-carboxamide <=> 5-[(5-phospho-1-deoxyribulos-1-ylamino)methylideneamino]-1-(5-phosphoribosyl)imidazole-4-carboxamide  (cytosol)
   Genes: BHNFPM_03733
   Rhea 15469, 15470; KEGG R04640; MetaNetX MNXR103169

8. Phosphoribosylpyrophosphate synthetase, EC 2.7.6.1
   ATP + Alpha-D-Ribose 5-phosphate <=> AMP + H+ + 5-Phospho-alpha-D-ribose 1-diphosphate  (cytosol)
   Genes: BHNFPM_00070 or BHNFPM_03816
   MetaNetX MNXR103215

9. ATP phosphoribosyltransferase, EC 2.4.2.17
   ATP + 5-Phospho-alpha-D-ribose 1-diphosphate => Diphosphate + 1-(5-Phosphoribosyl)-ATP  (cytosol)
   Genes: BHNFPM_03737
   Rhea 18473, 18474; KEGG R01071; MetaNetX MNXR96132

10. Phosphoribosyl-ATP pyrophosphatase, EC 3.6.1.31
   H2O + 1-(5-Phosphoribosyl)-ATP => H+ + Diphosphate + 1-(5-Phosphoribosyl)-AMP  (cytosol)
   Genes: BHNFPM_00077 or BHNFPM_03731
   Rhea 22828, 22829; KEGG R04035; MetaNetX MNXR103155

Genes: BHNFPM_03737, BHNFPM_04094, BHNFPM_03736, BHNFPM_02465, BHNFPM_03251, BHNFPM_00546, BHNFPM_03244, BHNFPM_04415, BHNFPM_00077, BHNFPM_03731, BHNFPM_03733, BHNFPM_00070, BHNFPM_03816, BHNFPM_04093